1391_or_mb1_mdr_rdr_dp_mb2_lib_bz_fix (JorgeAEP/JorgeEspejel_MasterThesis): Vitamin B6 metabolism
Organism: an organism or community that the file does not name
3 reactions and 2 genes.
The model file names no subsystems; reactions are grouped by the subsystem or pathway that their identifiers have in BiGG, VMH, KEGG or MetaCyc, so a group may be only a fragment of its pathway.

1. Pyridoxamine-pyruvic transaminase (PDYXPT_c)
   Pyridoxamine + Pyruvate <=> L-Alanine + Pyridoxal  (cytosol)

2. Pyridoxine:NADP+ 4-oxidoreductase (PYDXOR), EC 1.1.1.65
   H+ + NADPH + Pyridoxal => NADP+ + Pyridoxine  (cytosol)
   Genes: OHNHND_04268

3. Pyridoxine oxidase (PYDXNO), EC 1.1.3.12, 1.4.3.5
   O2 + Pyridoxine => Hydrogen peroxide + Pyridoxal  (cytosol)
   Genes: OHNHND_04409